KDO2-lipid A modification pathway in an organism or community that the file does not name
Subsystem of kegg_model (ArnaudBelcour/kegg2bipartitegraph), a genome-scale metabolic model of an organism or community that the file does not name. It holds 5 reactions and 6 genes.

1. hexa-acylated-KDO2-lipid-A phosphohydrolase
   H. pylori KDO2-lipid A + H2O → 1-Dephospho-KDO2-lipid A + Orthophosphate  (cytosol)
   Genes: K12977

2. phosphatidylethanolamine:1-dephospho-KDO2-lipid-A ethanolaminephosphotransferase
   Phosphatidylethanolamine + 1-Dephospho-KDO2-lipid A → Diacylglycerol + 1-PEtN-KDO2-lipid A  (cytosol)
   Genes: K03760

3. KDO2-lipid-A-1-(2-aminoethyl phosphate) hydrolase
   1-PEtN-KDO2-lipid A + H2O → 1-PEtN-KDO-lipid A + 3-Deoxy-D-manno-octulosonate  (cytosol)
   Genes: K23082 or K23083

4. 1-PEtN-KDO-lipid-A phosphohydrolase
   1-PEtN-KDO-lipid A + H2O → 4'-Dephosphorylated 1-PEtN-KDO-lipid A + Orthophosphate  (cytosol)
   Genes: K23159

5. 4'-dephosphorylated-1-PEtN-KDO-lipid-A acyloxyacylhydrolase
   4'-Dephosphorylated 1-PEtN-KDO-lipid A + H2O → H. pylori KDO-lipid A + (R)-3-(Tetradecanoyloxy)hexadecanoic acid  (cytosol)
   Genes: K09953